One subsystem of JX_bin_16_pep (JianfengLiu1/Biohydrogen_GEMs_iMeta), a genome-scale metabolic model of an organism or community that the file does not name: 4 reactions and 3 genes.
The model file names no subsystems; reactions are grouped by the subsystem or pathway that their identifiers have in BiGG, VMH, KEGG or MetaCyc, so a group may be only a fragment of its pathway.

1. UDP N acetylglucosamine diphosphorylase, EC 2.7.7.23
   N-Acetyl-D-glucosamine 1-phosphate + H+ + UTP <-> Diphosphate + UDP-N-acetyl-D-galactosamine  (cytosol)

2. Glutamine synthetase, EC 6.3.1.2
   ATP + L-Glutamate + Ammonium -> ADP + L-Glutamine + H+ + Phosphate  (cytosol)
   Genes: JX_bin_16_GM000876

3. Glutaminase, EC 1.4.1.13, 1.4.7.1, 3.5.1.2, 3.5.1.38, 4.3.3.6, 6.3.4.2, 6.3.5.2, 6.3.5.4, 6.3.5.5
   L-Glutamine + H2O -> L-Glutamate + Ammonium  (cytosol)
   Genes: JX_bin_16_GM000186 or JX_bin_16_GM000289

4. Glutamate dehydrogenase (NADP), EC 1.4.1.13, 1.4.1.3, 1.4.1.4
   L-Glutamate + H2O + NADP+ <-> 2-Oxoglutarate + H+ + NADPH + Ammonium  (cytosol)

Genes: JX_bin_16_GM000876, JX_bin_16_GM000186, JX_bin_16_GM000289

Subsystem: Glutamate metabolism